KBase model GCF_000092865.1: Glycine, serine and threonine metabolism
Organism: Cellulomonas flavigena DSM 20109
20 reactions and 25 genes.
The model file names no subsystems; reactions are grouped by the subsystem or pathway that their identifiers have in BiGG, VMH, KEGG or MetaCyc, so a group may be only a fragment of its pathway.

1. ATP:L-aspartate 4-phosphotransferase, EC 2.7.2.4
   ATP + L-Aspartate ⇌ ADP + 4-Phospho-L-aspartate  (cytosol)
   Genes: CFLA_RS15750

2. L-Aspartate-4-semialdehyde:NADP+ oxidoreductase (phosphorylating), EC 1.2.1.11
   NADPH + H+ + 4-Phospho-L-aspartate → NADP + Phosphate + L-Aspartate4-semialdehyde  (cytosol)
   Genes: CFLA_RS15745

3. L-Homoserine:NAD+ oxidoreductase, EC 1.1.1.3
   NAD + L-Homoserine ⇌ NADH + H+ + L-Aspartate4-semialdehyde  (cytosol)
   Genes: CFLA_RS05315

4. L-Homoserine:NADP+ oxidoreductase, EC 1.1.1.3
   NADP + L-Homoserine ⇌ NADPH + H+ + L-Aspartate4-semialdehyde  (cytosol)
   Genes: CFLA_RS05315

5. ATP:(R)-glycerate 3-phosphotransferase, EC 2.7.1.31
   ATP + Glycerate ⇌ ADP + H+ + 3-Phosphoglycerate  (cytosol)
   Genes: CFLA_RS10555

6. 3-Phospho-D-glycerate:NAD+ 2-oxidoreductase, EC 1.1.1.95
   NAD + 3-Phosphoglycerate ⇌ NADH + H+ + 3-Phosphonooxypyruvate  (cytosol)
   Genes: CFLA_RS05665 and CFLA_RS07925 and CFLA_RS11585

7. 3-Phosphoserine:2-oxoglutarate aminotransferase, EC 2.6.1.52
   2-Oxoglutarate + phosphoserine ⇌ L-Glutamate + 3-Phosphonooxypyruvate  (cytosol)
   Genes: CFLA_RS03880

8. ATP:L-homoserine O-phosphotransferase, EC 2.7.1.39
   ATP + L-Homoserine ⇌ ADP + H+ + O-Phospho-L-homoserine  (cytosol)
   Genes: CFLA_RS05325

9. O-phospho-L-homoserine phosphate-lyase (adding water;L-threonine-forming), EC 4.2.3.1, 4.2.99.2
   H2O + O-Phospho-L-homoserine → Phosphate + L-Threonine  (cytosol)
   Genes: CFLA_RS05320

10. L-threonine ammonia-lyase (2-oxobutanoate-forming), EC 4.3.1.19
   L-Threonine → NH3 + 2-Oxobutyrate  (cytosol)
   Genes: CFLA_RS04715

11. L-threonine acetaldehyde-lyase (glycine-forming), EC 4.1.2.5
   L-Threonine ⇌ Glycine + Acetaldehyde  (cytosol)
   Genes: CFLA_RS09600

12. 5,10-Methylenetetrahydrofolate:glycine hydroxymethyltransferase, EC 2.1.2.1
   H2O + Glycine + 5-10-Methylenetetrahydrofolate ⇌ L-Serine + Tetrahydrofolate  (cytosol)
   Genes: CFLA_RS12635

13. L-Serine:pyruvate aminotransferase, EC 2.6.1.51
   Pyruvate + L-Serine ⇌ L-Alanine + Hydroxypyruvate  (cytosol)
   Genes: CFLA_RS14085

14. L-serine hydro-lyase [adding 1-C-(indol-3-yl)glycerol 3-phosphate; L-tryptophan and glyceraldehyde-3-phosphate-forming], EC 4.2.1.20
   L-Serine + Indoleglycerol phosphate → H2O + L-Tryptophan + Glyceraldehyde3-phosphate  (cytosol)
   Genes: CFLA_RS10045 and CFLA_RS10050

15. S-aminomethyldihydrolipoylprotein:(6S)-tetrahydrofolate aminomethyltransferase (ammonia-forming), EC 2.1.2.10
   Tetrahydrofolate + S-Aminomethyldihydrolipoylprotein → NH3 + 5-10-Methylenetetrahydrofolate + Dihydrolipolprotein  (cytosol)
   Genes: CFLA_RS00485 and CFLA_RS00480

16. dihydrolipoylprotein:NAD+ oxidoreductase, EC 1.8.1.4
   NAD + Dihydrolipolprotein ⇌ NADH + H+ + Lipoylprotein  (cytosol)
   Genes: CFLA_RS05195 or (CFLA_RS00485 and CFLA_RS00475) or CFLA_RS00485

17. glycine:lipoylprotein oxidoreductase (decarboxylating and acceptor-aminomethylating), EC 1.4.4.2
   Glycine + H+ + Lipoylprotein → CO2 + S-Aminomethyldihydrolipoylprotein  (cytosol)
   Genes: CFLA_RS00475

18. glycine:oxygen oxidoreductase (deaminating), EC 1.4.3.19, 1.4.3.2, 1.4.3.3
   H2O + O2 + Glycine → NH3 + H2O2 + Glyoxalate  (cytosol)
   Genes: CFLA_RS02490

19. O-phospho-L-serine phosphohydrolase, EC 3.1.3.3
   H2O + phosphoserine → Phosphate + L-Serine  (cytosol)
   Genes: CFLA_RS13855 and CFLA_RS14160 and CFLA_RS08535

20. L-cystathionine cysteine-lyase (deaminating; 2-oxobutanoate-forming), EC 4.4.1.1
   H2O + Cystathionine → NH3 + L-Cysteine + 2-Oxobutyrate  (cytosol)
   Genes: CFLA_RS04705

Genes: CFLA_RS05195, CFLA_RS00485, CFLA_RS00475, CFLA_RS15750, CFLA_RS10555, CFLA_RS12635, CFLA_RS02490, CFLA_RS05315, CFLA_RS15745, CFLA_RS04715, CFLA_RS14085, CFLA_RS05325, CFLA_RS13855, CFLA_RS14160, CFLA_RS08535, CFLA_RS05320, CFLA_RS05665, CFLA_RS07925, CFLA_RS11585, CFLA_RS00480, CFLA_RS04705, CFLA_RS09600, CFLA_RS10045, CFLA_RS10050, CFLA_RS03880